Beta-alanine metabolism in Staphylococcus aureus PM1
Subsystem of AGORA2 Staphylococcus aureus PM1, a genome-scale metabolic model of Staphylococcus aureus PM1, version 2.01. It holds 4 reactions and 3 genes.

- 4-Aminobutanal + H2O + NAD+ -> 4-Aminobutanoate + 2 H+ + NADH in the cytosol. Aminobutyraldehyde Dehydrogenase (EC 1.2.1.-, 1.2.1.19, 1.2.1.3), encoded by SAPM1_RS00330 or SAPM1_RS00965.
- 4-Aminobutanal + H2O + NADP+ <-> 4-Aminobutanoate + 2 H+ + NADPH in the cytosol. 4-Aminobutyraldehyde:nad[c]+ oxidoreductase (EC 1.2.1.3), encoded by SAPM1_RS00965 or SAPM1_RS00330.
- L-aspartate + H+ -> beta-alanine + CO2 in the cytosol. Aspartate 1-Decarboxylase (EC 4.1.1.11, 4.1.1.15), encoded by 1147034.3.2014.peg.
- beta-Aminopropion aldehyde + H2O + NAD+ -> beta-alanine + 2 H+ + NADH in the cytosol. Beta-Aminopropion Aldehyde:NAD+ Oxidoreductase, encoded by SAPM1_RS00965 or SAPM1_RS00330.